AGORA2 Escherichia coli NE1487: Beta-alanine metabolism
Organism: Escherichia coli NE1487
8 reactions and 18 genes.

reaction | equation | compartment | EC | gene rule | PMID
ABUTD: Aminobutyraldehyde Dehydrogenase | 4-Aminobutanal + H2O + NAD+ → 4-Aminobutanoate + 2 H+ + NADH | cytosol | 1.2.1.-, 1.2.1.19, 1.2.1.3 | (WP_001301920.1 or WP_000115947.1 or WP_001075665.1 or WP_000048659.1 or WP_000153502.1) or BF01_RS14560 or (WP_000799956.1 or BF01_RS04240) or BF01_RS14670 | -
ABUTR: 4-Aminobutyraldehyde:nad[c]+ oxidoreductase | 4-Aminobutanal + H2O + NADP+ ⇌ 4-Aminobutanoate + 2 H+ + NADPH | cytosol | 1.2.1.3 | WP_001301920.1 or WP_000115947.1 or WP_001075665.1 or WP_000048659.1 or WP_000153502.1 | -
ASP1DC: Aspartate 1-Decarboxylase | L-aspartate + H+ → beta-alanine + CO2 | cytosol | 4.1.1.11, 4.1.1.15 | 1005485.3.372.peg | -
BAMHH: beta-Alanyl-N(pai)-methyl-L-histidine hydrolase | Anserine + H2O ⇌ 3-Methylhistidine + beta-alanine | cytosol | - | WP_000444585.1 | -
CEBALAOR: N-(D-1-carboxyethyl)-beta-alanine:NAD+ oxidoreductase(beta-alanine-forming) | beta-Alanopine + H2O + NAD+ ⇌ beta-alanine + H+ + NADH + Pyruvate | cytosol | - | WP_000624372.1 or BF01_RS23970 | -
NABALAAH: N-Acetyl-beta-alanine amidohydrolase | H2O + N-Acetyl-beta-alanine ⇌ Acetate + beta-alanine | cytosol | - | WP_000271153.1 or BF01_RS20680 or WP_001301829.1 | -
BACOAAL: beta-Alanyl-CoA cmmonia-lyase | beta-Alanyl-CoA ⇌ H+ + Ammonium + acryloyl-CoA(4-) | cytosol | - | BF01_RS01320 or WP_001230094.1 | -
BAMPPALDOX: Beta-Aminopropion Aldehyde:NAD+ Oxidoreductase | beta-Aminopropion aldehyde + H2O + NAD+ → beta-alanine + 2 H+ + NADH | cytosol | - | (WP_000153502.1 or WP_000048659.1 or WP_001075665.1 or WP_000115947.1 or WP_001301920.1) or BF01_RS14670 | -